lane121s003951_bin.1.p (franciscozorrilla/soil_auxo): Membrane Lipid Metabolism
Organism: an organism or community that the file does not name
55 reactions and 11 genes.
The model file names no subsystems; reactions are grouped by the subsystem or pathway that their identifiers have in BiGG, VMH, KEGG or MetaCyc, so a group may be only a fragment of its pathway.

1. Acyl-CoA dehydrogenase (octadecanoyl-CoA) (ACOAD8f)
   Flavin adenine dinucleotide oxidized + Stearoyl-CoA (n-C18:0CoA) <-> Flavin adenine dinucleotide reduced + Trans-Octadec-2-enoyl-CoA  (cytosol)
   Genes: NODE_1_length_525736_cov_128_760177_163

2. 3-cis-2-trans-enoyl-CoA isomerase (CTECOAI8), EC 5.3.3.8
   Octadecenoyl-CoA (n-C18:1CoA) <-> Trans-Octadec-2-enoyl-CoA  (cytosol)
   Genes: NODE_23_length_82776_cov_146_540877_28 or NODE_23_length_82776_cov_146_540877_37

3. 3-hydroxyacyl-CoA dehydratase (3-hydroxyoctadecanoyl-CoA) (ECOAH8), EC 4.2.1.134, 4.2.1.17
   (S)-3-Hydroxyoctadecanoyl-CoA <-> H2O + Trans-Octadec-2-enoyl-CoA  (cytosol)
   Genes: NODE_1_length_525736_cov_128_760177_73 or NODE_23_length_82776_cov_146_540877_28 or NODE_23_length_82776_cov_146_540877_37

4. 3-cis-2-trans-enoyl-CoA isomerase (CTECOAI6), EC 5.3.3.8
   Tetradecenoyl-CoA (n-C14:1CoA) <-> Trans-Tetradec-2-enoyl-CoA  (cytosol)
   Genes: NODE_23_length_82776_cov_146_540877_28 or NODE_23_length_82776_cov_146_540877_37

5. Acyl-CoA dehydrogenase (tetradecanoyl-CoA) (ACOAD6f), EC 1.3.3.6, 1.3.8.7, 1.3.8.8, 1.3.8.9, 1.3.99.-, 1.3.99.3
   Flavin adenine dinucleotide oxidized + Tetradecanoyl-CoA (n-C14:0CoA) <-> Flavin adenine dinucleotide reduced + Trans-Tetradec-2-enoyl-CoA  (cytosol)
   Genes: NODE_1_length_525736_cov_128_760177_163

6. 3-hydroxyacyl-CoA dehydratase (3-hydroxytetradecanoyl-CoA) (ECOAH6), EC 4.2.1.17, 4.2.1.74
   (S)-3-Hydroxytetradecanoyl-CoA <-> H2O + Trans-Tetradec-2-enoyl-CoA  (cytosol)
   Genes: NODE_1_length_525736_cov_128_760177_73 or NODE_23_length_82776_cov_146_540877_28 or NODE_23_length_82776_cov_146_540877_37

7. 3-cis-2-trans-enoyl-CoA isomerase (CTECOAI7), EC 5.3.3.8
   Hexadecenoyl-CoA (n-C16:1CoA) <-> Trans-Hexadec-2-enoyl-CoA  (cytosol)
   Genes: NODE_23_length_82776_cov_146_540877_28 or NODE_23_length_82776_cov_146_540877_37

8. Acyl-CoA dehydrogenase (hexadecanoyl-CoA) (ACOAD7f), EC 1.3.3.6, 1.3.8.7, 1.3.8.8, 1.3.8.9, 1.3.99.-, 1.3.99.3
   Flavin adenine dinucleotide oxidized + Palmitoyl-CoA (n-C16:0CoA) <-> Flavin adenine dinucleotide reduced + Trans-Hexadec-2-enoyl-CoA  (cytosol)
   Genes: NODE_1_length_525736_cov_128_760177_163

9. 3-hydroxyacyl-CoA dehydratase (3-hydroxyhexadecanoyl-CoA) (ECOAH7), EC 4.2.1.17, 4.2.1.74
   (S)-3-Hydroxyhexadecanoyl-CoA <-> H2O + Trans-Hexadec-2-enoyl-CoA  (cytosol)
   Genes: NODE_1_length_525736_cov_128_760177_73 or NODE_23_length_82776_cov_146_540877_28 or NODE_23_length_82776_cov_146_540877_37

10. 3-ketoacyl-CoA thiolase (ACACT10)
   3-Oxododecanoyl-CoA + Coenzyme A -> Acetyl-CoA + Decanoyl-CoA (n-C10:0CoA)  (cytosol)
   Genes: NODE_12_length_145280_cov_182_622446_44 or NODE_1_length_525736_cov_128_760177_72

11. Acetyl-CoA C-acetyltransferase (ACACT1r), EC 2.3.1.9
   2 Acetyl-CoA <-> Acetoacetyl-CoA + Coenzyme A  (cytosol)
   Genes: NODE_11_length_145342_cov_197_388999_35 or NODE_12_length_145280_cov_182_622446_44 or NODE_1_length_525736_cov_128_760177_72 or NODE_2_length_389958_cov_199_616109_291

12. 3-hydroxyacyl-CoA dehydrogenase (acetoacetyl-CoA) (HACD1), EC 1.1.1.35
   Acetoacetyl-CoA + H+ + Nicotinamide adenine dinucleotide - reduced <-> (S)-3-Hydroxybutanoyl-CoA + Nicotinamide adenine dinucleotide  (cytosol)
   Genes: NODE_1_length_525736_cov_128_760177_73 or NODE_23_length_82776_cov_146_540877_29

13. 3-hydroxyacyl-CoA dehydratase (3-hydroxybutanoyl-CoA) (ECOAH1), EC 4.2.1.150, 4.2.1.17, 4.2.1.55
   (S)-3-Hydroxybutanoyl-CoA <-> Crotonoyl-CoA + H2O  (cytosol)
   Genes: NODE_1_length_525736_cov_128_760177_73 or NODE_23_length_82776_cov_146_540877_28 or NODE_23_length_82776_cov_146_540877_37

14. 3-hydroxyacyl-CoA dehydrogenase (acetoacetyl-CoA) (HACD1i), EC 1.1.1.35
   (S)-3-Hydroxybutanoyl-CoA + Nicotinamide adenine dinucleotide -> Acetoacetyl-CoA + H+ + Nicotinamide adenine dinucleotide - reduced  (cytosol)
   Genes: NODE_1_length_525736_cov_128_760177_73

15. 3-ketoacyl-CoA thiolase (KAT1), EC 2.3.1.9
   Acetoacetyl-CoA + Coenzyme A -> 2 Acetyl-CoA  (cytosol)
   Genes: NODE_12_length_145280_cov_182_622446_44 or NODE_1_length_525736_cov_128_760177_72

16. Acetyl-CoA C-acyltransferase (butanoyl-CoA) (r) (ACACT2r), EC 2.3.1.16, 2.3.1.9
   Acetyl-CoA + Butanoyl-CoA <-> 3-Oxohexanoyl-CoA + Coenzyme A  (cytosol)
   Genes: NODE_12_length_145280_cov_182_622446_44 or NODE_18_length_95946_cov_158_755938_10 or NODE_1_length_525736_cov_128_760177_72

17. 3-ketoacyl-CoA thiolase (ACACT11)
   3-Oxohexanoyl-CoA + Coenzyme A -> Acetyl-CoA + Butanoyl-CoA  (cytosol)
   Genes: NODE_12_length_145280_cov_182_622446_44 or NODE_1_length_525736_cov_128_760177_72

18. Acetyl-CoA C-acyltransferase (hexanoyl-CoA) (r) (ACACT3r), EC 2.3.1.9
   Acetyl-CoA + Hexanoyl-CoA (n-C6:0CoA) <-> 3-Oxooctanoyl-CoA + Coenzyme A  (cytosol)
   Genes: NODE_12_length_145280_cov_182_622446_44 or NODE_18_length_95946_cov_158_755938_10 or NODE_1_length_525736_cov_128_760177_72

19. 3-ketoacyl-CoA thiolase (ACACT8)
   3-Oxooctanoyl-CoA + Coenzyme A -> Acetyl-CoA + Hexanoyl-CoA (n-C6:0CoA)  (cytosol)
   Genes: NODE_12_length_145280_cov_182_622446_44 or NODE_1_length_525736_cov_128_760177_72

20. Acetyl-CoA C-acyltransferase (octanoyl-CoA) (r) (ACACT4r), EC 2.3.1.16, 2.3.1.9
   Acetyl-CoA + Octanoyl-CoA (n-C8:0CoA) <-> 3-Oxodecanoyl-CoA + Coenzyme A  (cytosol)
   Genes: NODE_12_length_145280_cov_182_622446_44 or NODE_18_length_95946_cov_158_755938_10 or NODE_1_length_525736_cov_128_760177_72

21. 3-ketoacyl-CoA thiolase (ACACT13)
   3-Oxodecanoyl-CoA + Coenzyme A -> Acetyl-CoA + Octanoyl-CoA (n-C8:0CoA)  (cytosol)
   Genes: NODE_12_length_145280_cov_182_622446_44 or NODE_1_length_525736_cov_128_760177_72

22. Acetyl-CoA C-acyltransferase (decanoyl-CoA) (r) (ACACT5r), EC 2.3.1.9
   Acetyl-CoA + Decanoyl-CoA (n-C10:0CoA) <-> 3-Oxododecanoyl-CoA + Coenzyme A  (cytosol)
   Genes: NODE_12_length_145280_cov_182_622446_44 or NODE_1_length_525736_cov_128_760177_72

23. 3-hydroxyacyl-CoA dehydrogenase (3-oxododecanoyl-CoA) (HACD5), EC 1.1.1.211, 1.1.1.35
   3-Oxododecanoyl-CoA + H+ + Nicotinamide adenine dinucleotide - reduced <-> (S)-3-Hydroxydodecanoyl-CoA + Nicotinamide adenine dinucleotide  (cytosol)
   Genes: NODE_1_length_525736_cov_128_760177_73 or NODE_23_length_82776_cov_146_540877_29

24. 3-hydroxyacyl-CoA dehydratase (3-hydroxydodecanoyl-CoA) (ECOAH5), EC 4.2.1.17, 4.2.1.74
   (S)-3-Hydroxydodecanoyl-CoA <-> Trans-Dodec-2-enoyl-CoA + H2O  (cytosol)
   Genes: NODE_1_length_525736_cov_128_760177_73 or NODE_23_length_82776_cov_146_540877_28 or NODE_23_length_82776_cov_146_540877_37

25. Acyl-CoA dehydrogenase (dodecanoyl-CoA) (ACOAD5f), EC 1.3.3.6, 1.3.8.7, 1.3.8.8, 1.3.99.-, 1.3.99.3
   Dodecanoyl-CoA (n-C12:0CoA) + Flavin adenine dinucleotide oxidized <-> Trans-Dodec-2-enoyl-CoA + Flavin adenine dinucleotide reduced  (cytosol)
   Genes: NODE_1_length_525736_cov_128_760177_163

26. 3-hydroxyacyl-CoA dehydrogenase (3-oxododecanoyl-CoA) (HACD5i), EC 1.1.1.211, 1.1.1.35
   (S)-3-Hydroxydodecanoyl-CoA + Nicotinamide adenine dinucleotide -> 3-Oxododecanoyl-CoA + H+ + Nicotinamide adenine dinucleotide - reduced  (cytosol)
   Genes: NODE_1_length_525736_cov_128_760177_73

27. Acetyl-CoA C-acyltransferase (dodecanoyl-CoA) (r) (ACACT6r), EC 2.3.1.16, 2.3.1.9
   Acetyl-CoA + Dodecanoyl-CoA (n-C12:0CoA) <-> 3-Oxotetradecanoyl-CoA + Coenzyme A  (cytosol)
   Genes: NODE_12_length_145280_cov_182_622446_44 or NODE_1_length_525736_cov_128_760177_72

28. 3-ketoacyl-CoA thiolase (ACACT9)
   3-Oxotetradecanoyl-CoA + Coenzyme A -> Acetyl-CoA + Dodecanoyl-CoA (n-C12:0CoA)  (cytosol)
   Genes: NODE_12_length_145280_cov_182_622446_44 or NODE_1_length_525736_cov_128_760177_72

29. Acetyl-CoA C-acyltransferase (tetradecanoyl-CoA) (r) (ACACT7r), EC 2.3.1.155, 2.3.1.16, 2.3.1.9
   Acetyl-CoA + Tetradecanoyl-CoA (n-C14:0CoA) <-> 3-Oxohexadecanoyl-CoA + Coenzyme A  (cytosol)
   Genes: NODE_12_length_145280_cov_182_622446_44 or NODE_18_length_95946_cov_158_755938_10 or NODE_1_length_525736_cov_128_760177_72

30. 3-ketoacyl-CoA thiolase (ACACT12)
   3-Oxohexadecanoyl-CoA + Coenzyme A -> Acetyl-CoA + Tetradecanoyl-CoA (n-C14:0CoA)  (cytosol)
   Genes: NODE_12_length_145280_cov_182_622446_44 or NODE_1_length_525736_cov_128_760177_72

31. Acetyl-CoA acyltransferase (hexadecanoyl-CoA), (r) (ACACT8r)
   3-Oxooctadecanoyl-CoA + Coenzyme A <-> Acetyl-CoA + Palmitoyl-CoA (n-C16:0CoA)  (cytosol)
   Genes: NODE_12_length_145280_cov_182_622446_44 or NODE_1_length_525736_cov_128_760177_72

32. Acetyl-CoA carboxylase (ACCOAC), EC 6.4.1.2
   Acetyl-CoA + ATP + Bicarbonate -> ADP + H+ + Malonyl CoA + Phosphate  (cytosol)

33. Malonyl-CoA-ACP transacylase (MCOATA), EC 2.3.1.-, 2.3.1.0, 2.3.1.39, 2.3.1.85, 2.3.1.86
   Acyl carrier protein + Malonyl CoA <-> Coenzyme A + Malonyl-[acyl-carrier protein]  (cytosol)
   Genes: NODE_1_length_525736_cov_128_760177_112

34. Acetyl-CoA C-acyltransferase (3-oxovaleryl-CoA) (VCACT)
   Acetyl-CoA + Propanoyl-CoA <-> 3-Ocopentanoyl-CoA + Coenzyme A  (cytosol)
   Genes: NODE_12_length_145280_cov_182_622446_44

35. 3-hydroxyacyl-CoA dehydrogenase (3-hydroxyacyl-CoA dehydrogenase (3-oxovaleryl-CoA)) (HVCD)
   3-Ocopentanoyl-CoA + H+ + Nicotinamide adenine dinucleotide - reduced <-> 3-Hydroxypentoyl-CoA + Nicotinamide adenine dinucleotide  (cytosol)
   Genes: NODE_23_length_82776_cov_146_540877_29

36. 3-hydroxyacyl-CoA dehydratase (3-hydroxypentanoyl-CoA) (VECOAH)
   3-Hydroxypentoyl-CoA <-> H2O + Pent-2-enoyl-CoA  (cytosol)
   Genes: NODE_23_length_82776_cov_146_540877_28 or NODE_23_length_82776_cov_146_540877_37

37. 3-hydroxyacyl-CoA dehydrogenase (3-oxohexadecanoyl-CoA) (HACD7), EC 1.1.1.211, 1.1.1.35
   3-Oxohexadecanoyl-CoA + H+ + Nicotinamide adenine dinucleotide - reduced <-> (S)-3-Hydroxyhexadecanoyl-CoA + Nicotinamide adenine dinucleotide  (cytosol)
   Genes: NODE_1_length_525736_cov_128_760177_73 or NODE_23_length_82776_cov_146_540877_29

38. 3-hydroxyacyl-CoA dehydrogenase (3-oxohexadecanoyl-CoA) (HACD7i), EC 1.1.1.211, 1.1.1.35
   (S)-3-Hydroxyhexadecanoyl-CoA + Nicotinamide adenine dinucleotide -> 3-Oxohexadecanoyl-CoA + H+ + Nicotinamide adenine dinucleotide - reduced  (cytosol)
   Genes: NODE_1_length_525736_cov_128_760177_73

39. 3-hydroxyacyl-CoA dehydrogenase (3-oxotetradecanoyl-CoA) (HACD6), EC 1.1.1.211, 1.1.1.35
   3-Oxotetradecanoyl-CoA + H+ + Nicotinamide adenine dinucleotide - reduced <-> (S)-3-Hydroxytetradecanoyl-CoA + Nicotinamide adenine dinucleotide  (cytosol)
   Genes: NODE_1_length_525736_cov_128_760177_73 or NODE_23_length_82776_cov_146_540877_29

40. 3-hydroxyacyl-CoA dehydrogenase (3-oxotetradecanoyl-CoA) (HACD6i), EC 1.1.1.211, 1.1.1.35
   (S)-3-Hydroxytetradecanoyl-CoA + Nicotinamide adenine dinucleotide -> 3-Oxotetradecanoyl-CoA + H+ + Nicotinamide adenine dinucleotide - reduced  (cytosol)
   Genes: NODE_1_length_525736_cov_128_760177_73

41. Acyl-CoA dehydrogenase (octanoyl-CoA) (ACOAD3f), EC 1.3.3.6, 1.3.8.7, 1.3.8.8, 1.3.99.-, 1.3.99.3
   Flavin adenine dinucleotide oxidized + Octanoyl-CoA (n-C8:0CoA) <-> Flavin adenine dinucleotide reduced + Trans-Oct-2-enoyl-CoA  (cytosol)
   Genes: NODE_1_length_525736_cov_128_760177_163

42. 3-hydroxyacyl-CoA dehydratase (3-hydroxyoctanoyl-CoA) (ECOAH3), EC 4.2.1.17, 4.2.1.74
   (S)-3-Hydroxyoctanoyl-CoA <-> H2O + Trans-Oct-2-enoyl-CoA  (cytosol)
   Genes: NODE_1_length_525736_cov_128_760177_73 or NODE_23_length_82776_cov_146_540877_28 or NODE_23_length_82776_cov_146_540877_37

43. 3-hydroxyacyl-CoA dehydrogenase (3-oxodecanoyl-CoA) (HACD4), EC 1.1.1.211, 1.1.1.35
   3-Oxodecanoyl-CoA + H+ + Nicotinamide adenine dinucleotide - reduced <-> (S)-3-Hydroxydecanoyl-CoA + Nicotinamide adenine dinucleotide  (cytosol)
   Genes: NODE_1_length_525736_cov_128_760177_73 or NODE_23_length_82776_cov_146_540877_29

44. 3-hydroxyacyl-CoA dehydratase (3-hydroxydecanoyl-CoA) (ECOAH4), EC 4.2.1.17, 4.2.1.74
   (S)-3-Hydroxydecanoyl-CoA <-> Trans-Dec-2-enoyl-CoA + H2O  (cytosol)
   Genes: NODE_1_length_525736_cov_128_760177_73 or NODE_23_length_82776_cov_146_540877_28 or NODE_23_length_82776_cov_146_540877_37

45. Acyl-CoA dehydrogenase (decanoyl-CoA) (ACOAD4f), EC 1.3.99.3
   Decanoyl-CoA (n-C10:0CoA) + Flavin adenine dinucleotide oxidized <-> Trans-Dec-2-enoyl-CoA + Flavin adenine dinucleotide reduced  (cytosol)
   Genes: NODE_1_length_525736_cov_128_760177_163

46. 3-hydroxyacyl-CoA dehydrogenase (3-oxodecanoyl-CoA) (HACD4i), EC 1.1.1.211, 1.1.1.35
   (S)-3-Hydroxydecanoyl-CoA + Nicotinamide adenine dinucleotide -> 3-Oxodecanoyl-CoA + H+ + Nicotinamide adenine dinucleotide - reduced  (cytosol)
   Genes: NODE_1_length_525736_cov_128_760177_73

47. Acyl-CoA dehydrogenase (hexanoyl-CoA) (ACOAD2f), EC 1.3.99.3
   Flavin adenine dinucleotide oxidized + Hexanoyl-CoA (n-C6:0CoA) <-> Flavin adenine dinucleotide reduced + Trans-Hex-2-enoyl-CoA  (cytosol)
   Genes: NODE_1_length_525736_cov_128_760177_163

48. 3-hydroxyacyl-CoA dehydratase (3-hydroxyhexanoyl-CoA) (ECOAH2), EC 4.2.1.17, 4.2.1.74
   (S)-3-Hydroxyhexanoyl-CoA <-> H2O + Trans-Hex-2-enoyl-CoA  (cytosol)
   Genes: NODE_1_length_525736_cov_128_760177_73 or NODE_23_length_82776_cov_146_540877_28 or NODE_23_length_82776_cov_146_540877_37

49. 3-hydroxyacyl-CoA dehydrogenase (3-oxooctanoyl-CoA) (HACD3), EC 1.1.1.211, 1.1.1.35
   3-Oxooctanoyl-CoA + H+ + Nicotinamide adenine dinucleotide - reduced <-> (S)-3-Hydroxyoctanoyl-CoA + Nicotinamide adenine dinucleotide  (cytosol)
   Genes: NODE_1_length_525736_cov_128_760177_73 or NODE_23_length_82776_cov_146_540877_29

50. 3-hydroxyacyl-CoA dehydrogenase (3-oxooctanoyl-CoA) (HACD3i), EC 1.1.1.211, 1.1.1.35
   (S)-3-Hydroxyoctanoyl-CoA + Nicotinamide adenine dinucleotide -> 3-Oxooctanoyl-CoA + H+ + Nicotinamide adenine dinucleotide - reduced  (cytosol)
   Genes: NODE_1_length_525736_cov_128_760177_73

51. Acyl-CoA dehydrogenase (butanoyl-CoA) (ACOAD1f), EC 1.3.3.6, 1.3.8.1, 1.3.8.7, 1.3.99.-, 1.3.99.3
   Butanoyl-CoA + Flavin adenine dinucleotide oxidized -> Crotonoyl-CoA + Flavin adenine dinucleotide reduced  (cytosol)
   Genes: NODE_1_length_525736_cov_128_760177_163

52. 3-hydroxyacyl-CoA dehydrogenase (3-oxohexanoyl-CoA) (HACD2), EC 1.1.1.211, 1.1.1.35
   3-Oxohexanoyl-CoA + H+ + Nicotinamide adenine dinucleotide - reduced <-> (S)-3-Hydroxyhexanoyl-CoA + Nicotinamide adenine dinucleotide  (cytosol)
   Genes: NODE_1_length_525736_cov_128_760177_73 or NODE_23_length_82776_cov_146_540877_29

53. 3-hydroxyacyl-CoA dehydrogenase (3-oxohexanoyl-CoA) (HACD2i), EC 1.1.1.211, 1.1.1.35
   (S)-3-Hydroxyhexanoyl-CoA + Nicotinamide adenine dinucleotide -> 3-Oxohexanoyl-CoA + H+ + Nicotinamide adenine dinucleotide - reduced  (cytosol)
   Genes: NODE_1_length_525736_cov_128_760177_73

54. 3-hydroxyacyl-CoA dehydrogenase (3-oxooctadecanoyl-CoA), peroxisomal (HACD8), EC 1.1.1.35
   3-Oxooctadecanoyl-CoA + H+ + Nicotinamide adenine dinucleotide - reduced <-> (S)-3-Hydroxyoctadecanoyl-CoA + Nicotinamide adenine dinucleotide  (cytosol)
   Genes: NODE_1_length_525736_cov_128_760177_73 or NODE_23_length_82776_cov_146_540877_29

55. 3-hydroxyacyl-CoA dehydrogenase (3-oxooctadecanoyl-CoA) (HACD8i), EC 1.1.1.35
   (S)-3-Hydroxyoctadecanoyl-CoA + Nicotinamide adenine dinucleotide -> 3-Oxooctadecanoyl-CoA + H+ + Nicotinamide adenine dinucleotide - reduced  (cytosol)
   Genes: NODE_1_length_525736_cov_128_760177_73